Pathway: Dioxin degradation - Arthrobacter sp. YC-RL1
KEGG pathway ary00621
Organism: Arthrobacter sp. YC-RL1 (Prokaryotes > Bacteria > Actinomycetota > Arthrobacter)
Derived from the reference map by orthology, which does not show that the pathway is active here.
Class: Metabolism > Xenobiotics biodegradation and metabolism

Reactions:
- 2-Hydroxy-2,4-pentadienoate => 4-Hydroxy-2-oxopentanoate. 2-Hydroxy-2,4-pentadienoate + H2O <=> 4-Hydroxy-2-oxopentanoate (R02601, EC 4.2.1.80). Catalysed by 2-keto-4-pentenoate hydratase: ATC04_01555, ATC04_03580.
- 4-Hydroxy-2-oxopentanoate => Pyruvate + Acetaldehyde. Acetaldehyde + Pyruvate <=> 4-Hydroxy-2-oxopentanoate (R00750, EC 4.1.3.39). Catalysed by 4-hydroxy 2-oxovalerate aldolase: ATC04_01545.
- Acetaldehyde => Acetyl-CoA. Acetaldehyde + CoA + NAD+ <=> Acetyl-CoA + NADH + H+ (R00228, EC 1.2.1.10). Catalysed by acetaldehyde dehydrogenase: ATC04_01550.
